16bestgem Ectocarpus sp6 SP: (aminomethyl)phosphonate degradation
Organism: Ectocarpus
3 reactions and 12 genes.

1. AMP:pyrophosphate phosphoribosyltransferase (ADENPRIBOSYLTRAN-RXN)
   adenine + 5-phospho-α-D-ribose 1-diphosphate -> AMP + diphosphate  (cytosol)
   Genes: Ecto_sp6_S_contig19_5505_1

2. Pyrophosphate phosphohydrolase (INORGPYROPHOSPHAT-RXN)
   H2O + diphosphate -> H+ + 2 phosphate  (cytosol)
   Genes: (Ecto_sp6_S_contig157_4327_1) or (Ecto_sp6_S_contig100_709_1) or (Ecto_sp6_S_contig92_18382_1) or (Ecto_sp6_S_contig23_7274_1) or (Ecto_sp6_S_contig2_5746_1) or (Ecto_sp6_S_contig23_7114_1) or (Ecto_sp6_S_contig72_16364_1) or (Ecto_sp6_S_contig100_710_1) or (Ecto_sp6_S_contig31_9362_1)

3. phosphoribosyl 1,2-cyclic phosphodiesterase (RXN0-6710)
   5-phospho-α-D-ribose 1,2-cyclic phosphate + H2O -> H+ + α-D-ribose 1,5-bisphosphate  (cytosol)
   Genes: (Ecto_sp6_S_contig2_5909_1) or (Ecto_sp6_S_contig4_11464_1)

Genes: Ecto_sp6_S_contig19_5505_1, Ecto_sp6_S_contig157_4327_1, Ecto_sp6_S_contig100_709_1, Ecto_sp6_S_contig92_18382_1, Ecto_sp6_S_contig23_7274_1, Ecto_sp6_S_contig2_5746_1, Ecto_sp6_S_contig23_7114_1, Ecto_sp6_S_contig72_16364_1, Ecto_sp6_S_contig100_710_1, Ecto_sp6_S_contig31_9362_1, Ecto_sp6_S_contig2_5909_1, Ecto_sp6_S_contig4_11464_1